Lysine metabolism in an organism or community that the file does not name
Subsystem of Aliivibrio_sp_A13_bc59_testmultiplegenomes (TheMEMOLab/SalmonMicrobialGenomeAtlas_SMGA), a genome-scale metabolic model of an organism or community that the file does not name. It holds 11 reactions and 8 genes.

- L-Aspartate 4-semialdehyde + Pyruvate => 2,3-Dihydrodipicolinate + 2 Water + proton in the cytosol. dihydrodipicolinate synthase, encoded by Aliivibrio_sp._A13_bc59__testmultiplegenomes.RAST.CDS.1671.
- 2,3-Dihydrodipicolinate + proton + Nicotinamide adenine dinucleotide phosphate - reduced => Nicotinamide adenine dinucleotide phosphate + 2,3,4,5-Tetrahydrodipicolinate in the cytosol. dihydrodipicolinate reductase (NADPH) (EC 1.3.1.26), encoded by Aliivibrio_sp._A13_bc59__testmultiplegenomes.RAST.CDS.30.
- Nicotinamide adenine dinucleotide + 2,3,4,5-Tetrahydrodipicolinate <=> 2,3-Dihydrodipicolinate + proton + Nicotinamide adenine dinucleotide - reduced in the cytosol. 2,3,4,5-Tetrahydrodipicolinate:NAD+ oxidoreductase, encoded by Aliivibrio_sp._A13_bc59__testmultiplegenomes.RAST.CDS.30.
- Water + Succinyl-CoA + 2,3,4,5-Tetrahydrodipicolinate => Coenzyme A + N-Succinyl-2-L-amino-6-oxoheptanedioate in the cytosol. tetrahydrodipicolinate succinylase (EC 2.3.1.117), encoded by Aliivibrio_sp._A13_bc59__testmultiplegenomes.RAST.CDS.137.
- 2-Oxoglutarate + N-Succinyl-LL-2,6-diaminoheptanedioate <=> L-glutamate + N-Succinyl-2-L-amino-6-oxoheptanedioate in the cytosol. succinyldiaminopimelate transaminase (EC 2.6.1.17), no gene assigned.
- L-2-Amino-6-oxopimelate => Water + proton + 2,3,4,5-Tetrahydrodipicolinate in the cytosol. L-2-Amino-6-oxopimelate conversion to 2,3,4,5-Tetrahydrodipicolinate (spontaneous), no gene assigned.
- Water + N-Succinyl-LL-2,6-diaminoheptanedioate => LL-2,6-Diaminoheptanedioate + Succinate in the cytosol. succinyl-diaminopimelate desuccinylase (EC 3.5.1.18), encoded by Aliivibrio_sp._A13_bc59__testmultiplegenomes.RAST.CDS.1667.
- LL-2,6-Diaminoheptanedioate <=> meso-2,6-Diaminoheptanedioate in the cytosol. diaminopimelate epimerase (EC 5.1.1.7), encoded by Aliivibrio_sp._A13_bc59__testmultiplegenomes.RAST.CDS.2232.
- meso-2,6-Diaminoheptanedioate + proton => Carbon dioxide + L-lysine in the cytosol. diaminopimelate decarboxylase (EC 4.1.1.20), encoded by Aliivibrio_sp._A13_bc59__testmultiplegenomes.RAST.CDS.2233.
- L-lysine <=> (3S)-3,6-Diaminohexanoate in the cytosol. Lysine 2,3-aminomutase (EC 5.4.3.2), encoded by Aliivibrio_sp._A13_bc59__testmultiplegenomes.RAST.CDS.2085.
- proton + L-lysine => 1,5-Diaminopentane + Carbon dioxide in the cytosol. lysine decarboxylase (EC 4.1.1.18), encoded by Aliivibrio_sp._A13_bc59__testmultiplegenomes.RAST.CDS.1771.